lactate biosynthesis (archaea) in Nostoc punctiforme
Subsystem of Nostoc-punctiforme (paromita98/RECONSTRUCTION-OF-GENOME-SCALE-METABOLIC-MODEL), a genome-scale metabolic model of Nostoc punctiforme. It holds 3 reactions and 3 genes.

reaction | equation | compartment | EC | gene rule | PMID
rxn00149_c0: Pyruvaldehyde:NAD+ oxidoreductase | H2O + NAD + 2-Oxopropanal => 2 H+ + Pyruvate + NADH | cytosol | 1.2.1.22 | NC_010628_1_1438427_1439863 or NC_010628_1_6551287_6552795 | -
rxn01620_c0: L-Fuculose-1-phosphate lactaldehyde-lyase | L-Fuculose1-phosphate <=> Glycerone-phosphate + L-Lactaldehyde | cytosol | 4.1.2.17 | NC_010628_1_739471_738686 | -
rxn01053_c0: (S)-lactaldehyde:NAD+ oxidoreductase | H2O + NAD + L-Lactaldehyde => 2 H+ + NADH + L-Lactate | cytosol | 1.2.1.21 | NC_010628_1_1438427_1439863 or NC_010628_1_6551287_6552795 | -

Genes: NC_010628_1_1438427_1439863, NC_010628_1_6551287_6552795, NC_010628_1_739471_738686